Path2Models BMID000000140460: Pyruvate metabolism
Organism: Mycobacterium abscessus (strain ATCC 19977 / DSM 44196)
43 reactions and 96 genes.
The model assigns no subsystems; reactions are grouped by the KEGG pathway of their KEGG reaction, so a group may be only a fragment of its pathway. Arrows are two-way because the pipeline did not curate directions.

1. Acetyl-CoA:acetyl-CoA C-acetyltransferase (MNXR341_i), EC 2.3.1.16, 2.3.1.9
   CoA + acetoacetyl-CoA(4-) <=> 2 acetyl-CoA(4-)  (intracellular)
   Genes: fadA6 or MAB_RS03250 or MAB_RS04460 or MAB_RS06205 or MAB_RS07550 or MAB_RS10450 or MAB_RS19385 or MAB_RS21135 or MAB_RS22500

2. acetyl-CoA:enzyme N6-(dihydrolipoyl)lysine S-acetyltransferase (MNXR15075_i), EC 2.3.1.12
   dihydrolipoylprotein + acetyl-CoA(4-) <=> CoA + [Dihydrolipoyllysine-residue acetyltransferase] S-acetyldihydrolipoyllysine  (intracellular)
   Genes: MAB_RS04690 or MAB_RS24880 or lpdA or MAB_RS04695 or MAB_RS04700 or aceE or MAB_RS18535 or lpdA or MAB_RS24885 or pdhA

3. R03270 (MNXR59470_i), EC 1.2.4.1
   H(+) + [Dihydrolipoyllysine-residue acetyltransferase] S-acetyldihydrolipoyllysine + Thiamine diphosphate <=> 2-Hydroxyethyl-ThPP + Enzyme N6-(lipoyl)lysine  (intracellular)
   Genes: MAB_RS04695 or MAB_RS04700 or aceE or MAB_RS24885 or pdhA or lpdA or MAB_RS04690 or MAB_RS18535 or lpdA or MAB_RS24880

4. pyruvate:thiamin diphosphate acetaldehydetransferase (decarboxylating) (MNXR59103_i), EC 1.2.4.1, 2.2.1.6, 4.1.1.1
   H(+) + H(+) + pyruvate + Thiamine diphosphate <=> CO(2) + 2-Hydroxyethyl-ThPP  (intracellular)
   Genes: MAB_RS04695 or MAB_RS04700 or aceE or MAB_RS24885 or pdhA or MAB_RS11050 or ilvN or MAB_RS16850 or MAB_RS17600 or lpdA or MAB_RS04690 or MAB_RS18535 or lpdA or MAB_RS24880 or MetaCyc_GJTG_134_MONOMER or MetaCyc_GJTG_902_MONOMER or MetaCyc_GJTG_903_MONOMER or MetaCyc_GJTG_1895_MONOMER or MetaCyc_GJTG_2551_MONOMER or MetaCyc_GJTG_4932_MONOMER or MetaCyc_GJTG_4933_MONOMER

5. GTP:oxaloacetate carboxy-lyase (adding GTP;phosphoenolpyruvate-forming) (MNXR55831_i), EC 4.1.1.32
   H(+) + oxaloacetate + GTP <=> CO(2) + GDP(2-) + phosphoenolpyruvate  (intracellular)
   Genes: MAB_RS13035 or MAB_RS22800 or MetaCyc_GJTG_2575_MONOMER or MetaCyc_GJTG_4518_MONOMER

6. ITP:oxaloacetate carboxy-lyase (adding ITP; phosphoenolpyruvate-forming) (MNXR57656_i), EC 4.1.1.32, 4.1.1.49
   H(+) + CO(2) + phosphoenolpyruvate + IDP <=> ITP(3-) + oxaloacetate  (intracellular)
   Genes: MAB_RS13035 or MAB_RS22800

7. Pyruvate:carbon-dioxide ligase (ADP-forming) (MNXR4112_i), EC 6.4.1.1
   pyruvate + ATP + bicarbonate <=> H(+) + oxaloacetate + ADP + phosphate  (intracellular)
   Genes: MAB_RS16555 or MetaCyc_GJTG_3281_MONOMER or MetaCyc_GJTG_4691_MONOMER

8. (S)-Malate:(acceptor) oxidoreductase (MNXR59231_i), EC 1.1.5.4, 1.1.99.16
   H(+) + FAD + (S)-malate <=> H(+) + FADH2 + oxaloacetate  (intracellular)
   Genes: MAB_RS13610 or mqo

9. (S)-Lactate:oxaloacetate oxidoreductase (MNXR6946_i), EC 1.1.99.7
   pyruvate + (S)-malate <=> (S)-lactate + oxaloacetate  (intracellular)
   Genes: mftD

10. (S)-Lactate:ferricytochrome-c 2-oxidoreductase (MNXR3190_i), EC 1.1.2.3
   2 H(+) + pyruvate + 2 ferrocytochrome c <=> (S)-lactate + 2 ferricytochrome c  (intracellular)
   Genes: mftD

11. (S)-Lactate:NAD+ oxidoreductase (MNXR3215_i), EC 1.1.1.27
   H(+) + NADH(2-) + pyruvate <=> (S)-lactate + NAD(+)  (intracellular)
   Genes: mftD or MetaCyc_GJTG_3850_MONOMER

12. (S)-lactaldehyde:NAD+ oxidoreductase (MNXR3204_i), EC 1.2.1.-, 1.2.1.21, 1.2.1.22
   H2O + (S)-lactaldehyde + NAD(+) <=> 2 H(+) + NADH(2-) + (S)-lactate  (intracellular)

13. (S)-lactate:oxygen 2-oxidoreductase (decarboxylating) (MNXR3257_i), EC 1.13.12.4
   CO(2) + H2O + acetate <=> (S)-lactate + dioxygen  (intracellular)
   Genes: MetaCyc_GJTG_2138_MONOMER

14. Acetaldehyde:NAD+ oxidoreductase (MNXR657_i), EC 1.17.1.4, 1.2.1.18, 1.2.1.19, 1.2.1.21, 1.2.1.22, 1.2.1.24, 1.2.1.28, 1.2.1.3, 1.2.1.31, 1.2.1.32, 1.2.1.36, 1.2.1.39, 1.2.1.41, 1.2.1.46, 1.2.1.47, 1.2.1.48, 1.2.1.5, 1.2.1.69, 1.2.1.8, 1.5.1.12
   H2O + acetaldehyde + NAD(+) <=> 2 H(+) + NADH(2-) + acetate  (intracellular)
   Genes: MAB_RS04320 or adh or MAB_RS06335 or adh or amaB or MAB_RS23310 or MetaCyc_GJTG_630_MONOMER or MetaCyc_GJTG_823_MONOMER or MetaCyc_GJTG_829_MONOMER or MetaCyc_GJTG_906_MONOMER or MetaCyc_GJTG_976_MONOMER or MetaCyc_GJTG_1222_MONOMER or MetaCyc_GJTG_2289_MONOMER or MetaCyc_GJTG_2805_MONOMER or MetaCyc_GJTG_3665_MONOMER or MetaCyc_GJTG_4155_MONOMER or MetaCyc_GJTG_4222_MONOMER or MetaCyc_GJTG_4341_MONOMER or MetaCyc_GJTG_4392_MONOMER or MetaCyc_GJTG_4500_MONOMER or MetaCyc_GJTG_4563_MONOMER or MetaCyc_GJTG_4621_MONOMER

15. ATP:acetate phosphotransferase (MNXR390_i), EC 2.7.2.1, 2.7.2.15
   acetyl phosphate(2-) + ADP <=> acetate + ATP  (intracellular)
   Genes: MAB_RS21415 or MetaCyc_GJTG_4244_MONOMER

16. pyruvate:ubiquinone oxidoreductase (MNXR35807_i), EC 1.2.5.1
   H2O + pyruvate + Ubiquinone <=> CO(2) + acetate + Ubiquinol  (intracellular)
   Genes: poxB or MAB_RS12915

17. ATP:acetate adenylyltransferase (MNXR56306_i), EC 6.2.1.1
   H(+) + acetate + ATP <=> diphosphate(3-) + acetyl AMP  (intracellular)
   Genes: acs

18. acetyl adenylate:CoA acetyltransferase (MNXR56276_i), EC 6.2.1.1
   H(+) + AMP + acetyl-CoA(4-) <=> CoA + acetyl AMP  (intracellular)
   Genes: acs

19. diphosphate:acetate phosphotransferase (MNXR8294_i), EC 2.7.2.12
   acetyl phosphate(2-) + phosphate <=> diphosphate(3-) + acetate  (intracellular)
   Genes: MAB_RS21415

20. Acetaldehyde:NADP+ oxidoreductase (MNXR658_i), EC 1.2.1.3, 1.2.1.4, 1.2.1.5
   H2O + NADP(+) + acetaldehyde <=> 2 H(+) + acetate + NADPH  (intracellular)
   Genes: MAB_RS04320 or adh or MAB_RS06335 or adh or amaB or MAB_RS23310 or MetaCyc_GJTG_630_MONOMER or MetaCyc_GJTG_4392_MONOMER

21. Acetate:CoA ligase (ADP-forming) (MNXR9724_i), EC 6.2.1.13
   CoA + acetate + ATP <=> acetyl-CoA(4-) + ADP + phosphate  (intracellular)
   Genes: acs or MetaCyc_GJTG_430_MONOMER

22. acetyl-CoA:3-methyl-2-oxobutanoate C-acetyltransferase (thioester-hydrolysing, carboxymethyl-forming) (MNXR3135_i), EC 2.3.3.13, 4.1.3.12
   H2O + acetyl-CoA(4-) + 3-methyl-2-oxobutanoate <=> H(+) + CoA + (2S)-2-isopropylmalate(2-)  (intracellular)
   Genes: leuA or MAB_RS18030 or MetaCyc_GJTG_341_MONOMER or MetaCyc_GJTG_3571_MONOMER

23. acetaldehyde:NAD+ oxidoreductase (CoA-acetylating) (MNXR353_i), EC 1.2.1.10
   H(+) + NADH(2-) + acetyl-CoA(4-) <=> CoA + acetaldehyde + NAD(+)  (intracellular)
   Genes: MAB_RS03315 or MAB_RS22175 or MetaCyc_GJTG_630_MONOMER or MetaCyc_GJTG_823_MONOMER or MetaCyc_GJTG_829_MONOMER or MetaCyc_GJTG_906_MONOMER or MetaCyc_GJTG_976_MONOMER or MetaCyc_GJTG_1222_MONOMER or MetaCyc_GJTG_2289_MONOMER or MetaCyc_GJTG_2805_MONOMER or MetaCyc_GJTG_3665_MONOMER or MetaCyc_GJTG_4155_MONOMER or MetaCyc_GJTG_4222_MONOMER or MetaCyc_GJTG_4341_MONOMER or MetaCyc_GJTG_4392_MONOMER or MetaCyc_GJTG_4500_MONOMER or MetaCyc_GJTG_4563_MONOMER or MetaCyc_GJTG_4621_MONOMER

24. enzyme N6-(dihydrolipoyl)lysine:NAD+ oxidoreductase (MNXR60456_i), EC 1.8.1.4
   H(+) + NADH(2-) + Enzyme N6-(lipoyl)lysine <=> dihydrolipoylprotein + NAD(+)  (intracellular)
   Genes: lpdA or MAB_RS18535 or lpdA or MAB_RS08225 or MAB_RS08230 or sucB or MAB_RS04690 or MAB_RS04695 or MAB_RS04700 or aceE or MAB_RS24880 or MAB_RS24885 or pdhA

25. (S)-malate:NAD+ oxidoreductase (decarboxylating) (MNXR3470_i), EC 1.1.1.38, 1.1.1.39, 1.1.1.40, 4.1.1.3
   NAD(+) + (S)-malate <=> NADH(2-) + CO(2) + pyruvate  (intracellular)
   Genes: MAB_RS07135 or MetaCyc_GJTG_1386_MONOMER

26. pyruvate:ferredoxin 2-oxidoreductase (CoA-acetylating) (MNXR56605_i), EC 1.2.7.-, 1.2.7.1
   H(+) + CO(2) + reduced ferredoxin + acetyl-CoA(4-) <=> CoA + oxidized ferredoxin + pyruvate  (intracellular)
   Genes: lpdA or MAB_RS04690 or MAB_RS04695 or MAB_RS04700 or aceE or MAB_RS18535 or lpdA or MAB_RS24880 or MAB_RS24885 or pdhA

27. ATP:pyruvate 2-O-phosphotransferase (MNXR4545_i), EC 2.7.1.40
   pyruvate + ATP <=> H(+) + ADP + phosphoenolpyruvate  (intracellular)
   Genes: pyk or ndk or MetaCyc_GJTG_2653_MONOMER

28. NTP:pyruvate O2-phosphotransferase (MNXR15015_i), EC 2.7.1.40
   pyruvate + ribonucleoside triphosphate <=> ribonucleoside diphosphate + phosphoenolpyruvate  (intracellular)
   Genes: pyk

29. ATP:oxaloacetate carboxy-lyase (transphosphorylating;phosphoenolpyruvate-forming) (MNXR4383_i), EC 4.1.1.49
   CO(2) + ADP + phosphoenolpyruvate <=> ATP + oxaloacetate  (intracellular)
   Genes: MAB_RS13035 or MAB_RS22800 or MetaCyc_GJTG_2575_MONOMER or MetaCyc_GJTG_4518_MONOMER

30. phosphate:oxaloacetate carboxy-lyase (adding phosphate;phosphoenolpyruvate-forming) (MNXR4381_i), EC 4.1.1.31
   H(+) + oxaloacetate + phosphate <=> CO(2) + H2O + phosphoenolpyruvate  (intracellular)
   Genes: MAB_RS13035 or MAB_RS22800

31. oxaloacetate carboxy-lyase (pyruvate-forming) (MNXR3932_i), EC 1.1.1.38, 1.1.1.40, 4.1.1.-, 4.1.1.3
   H(+) + oxaloacetate <=> CO(2) + pyruvate  (intracellular)
   Genes: MAB_RS16555

32. (S)-Malate:NADP+ oxidoreductase(oxaloacetate-decarboxylating) (MNXR3471_i), EC 1.1.1.38, 1.1.1.39, 1.1.1.40, 4.1.1.3
   CO(2) + pyruvate + NADPH <=> NADP(+) + (S)-malate  (intracellular)
   Genes: MetaCyc_GJTG_1386_MONOMER

33. (S)-malate hydro-lyase (fumarate-forming) (MNXR2338_i), EC 4.2.1.2
   H2O + fumarate(2-) <=> (S)-malate  (intracellular)
   Genes: MAB_RS06485 or MetaCyc_GJTG_1254_MONOMER

34. acetyl-CoA:glyoxylate C-acetyltransferase (thioester-hydrolysing, carboxymethyl-forming) (MNXR3388_i), EC 2.3.3.9, 4.1.3.2
   H2O + acetyl-CoA(4-) + glyoxylate <=> H(+) + CoA + (S)-malate  (intracellular)
   Genes: MAB_RS12285 or MetaCyc_GJTG_2423_MONOMER

35. (S)-malate:NADP+ oxidoreductase (MNXR3468_i), EC 1.1.1.299, 1.1.1.82
   H(+) + oxaloacetate + NADPH <=> NADP(+) + (S)-malate  (intracellular)
   Genes: MetaCyc_GJTG_1386_MONOMER

36. (S)-malate:NAD+ oxidoreductase (MNXR3464_i), EC 1.1.1.299, 1.1.1.37, 1.1.1.38
   H(+) + NADH(2-) + oxaloacetate <=> NAD(+) + (S)-malate  (intracellular)

37. (R)-Lactate:NAD+ oxidoreductase (MNXR3212_i), EC 1.1.1.28
   H(+) + NADH(2-) + pyruvate <=> (R)-lactate + NAD(+)  (intracellular)

38. diphosphate:oxaloacetate carboxy-lyase (transphosphorylating;phosphoenolpyruvate-forming) (MNXR6073_i), EC 4.1.1.38
   CO(2) + phosphoenolpyruvate + phosphate <=> diphosphate(3-) + oxaloacetate  (intracellular)
   Genes: MetaCyc_GJTG_2575_MONOMER or MetaCyc_GJTG_4518_MONOMER

39. Acetyl-CoA:formate C-acetyltransferase (MNXR4175_i), EC 1.97.1.4, 2.3.1.54
   CoA + pyruvate <=> acetyl-CoA(4-) + formate  (intracellular)
   Genes: lpdA or MAB_RS04690 or MAB_RS04695 or MAB_RS04700 or aceE or MAB_RS18535 or lpdA or MAB_RS24880 or MAB_RS24885 or pdhA

40. acetyl-CoA:phosphate acetyltransferase (MNXR4502_i), EC 2.3.1.8
   CoA + acetyl phosphate(2-) <=> acetyl-CoA(4-) + phosphate  (intracellular)
   Genes: pta or MetaCyc_GJTG_4245_MONOMER

41. Acetyl-CoA:carbon-dioxide ligase (ADP-forming) (MNXR358_i), EC 6.4.1.2
   H(+) + malonyl-CoA(5-) + ADP + phosphate <=> acetyl-CoA(4-) + ATP + bicarbonate  (intracellular)
   Genes: MAB_RS18470 or MAB_RS22980

42. ATP:pyruvate,water phosphotransferase (MNXR4414_i), EC 2.7.9.2
   H2O + pyruvate + ATP <=> 2 H(+) + AMP + phosphoenolpyruvate + phosphate  (intracellular)
   Genes: pyk

43. Succinate:ubiquinone oxidoreductase (MNXR35686_i), EC 1.3.5.1
   succinate(2-) + Ubiquinone <=> Ubiquinol + fumarate(2-)  (intracellular)
   Genes: sdhC or MAB_RS18625 or sdhA or MAB_RS18635 or MAB_RS22400 or MAB_RS22405